1496.2544.PATRIC.KEGGprot.bhi (csbl/cdifficile_diet_interactions): Vitamin B6 metabolism
Organism: an organism or community that the file does not name
10 reactions and 5 genes.
The model file names no subsystems; reactions are grouped by the subsystem or pathway that their identifiers have in BiGG, VMH, KEGG or MetaCyc, so a group may be only a fragment of its pathway.
The model names genes by KEGG entries, such as rhj:HZY79_12550. These are probably homologs, not this organism's own genes.

1. NAD-dependent threonine 4-phosphate dehydrogenase, EC 1.1.1.262
   NAD + 4-(Phosphonooxy)-threonine <-> 2-Amino-3-oxo-4-phosphonooxybutyrate + NADH + H+  (cytosol)
   Genes: rhj:HZY79_12550

2. rxn05116
   H+ + 2-Amino-3-oxo-4-phosphonooxybutyrate -> CO2 + 3-Amino-2-oxopropyl phosphate  (cytosol)
   Genes: rhj:HZY79_12550

3. O-Phospho-4-hydroxy-L-threonine phospho-lyase (adding water), EC 4.2.3.1
   H2O + 4-(Phosphonooxy)-threonine -> 4-Hydroxy-L-threonine + Phosphate  (cytosol)
   Genes: bcg:BCG9842_B3356 or cdc:CD196_1982

4. 2.7.1.35 (Plastidal), EC 2.7.1.-
   Pyridoxol + ATP <-> Pyridoxine phosphate + ADP + H+  (cytosol)
   Genes: cdf:CD630_13530

5. 1.4.3.5 (Plastidal)
   O2 + Pyridoxine phosphate -> Pyridoxal phosphate + H2O2  (cytosol)
   Genes: metz:METMT2_0748

6. Rxnbwi-11.D, EC 2.7.1.35
   Pyridoxal + ATP <-> Pyridoxal phosphate + ADP + H+  (cytosol)
   Genes: cdf:CD630_13530

7. 2.7.1.35 (Plastidal)
   PM + ATP <-> Pyridoxamine phosphate + ADP + H+  (cytosol)
   Genes: cdf:CD630_13530

8. 1.4.3.5 (Plastidal)
   H2O + O2 + Pyridoxamine phosphate -> NH3 + Pyridoxal phosphate + H2O2  (cytosol)
   Genes: metz:METMT2_0748

9. Pyridoxine:oxygen oxidoreductase (deaminating), EC 1.1.3.12, 1.4.3.5
   O2 + Pyridoxol -> H2O2 + Pyridoxal  (cytosol)
   Genes: metz:METMT2_0748

10. Pyridoxamine:oxygen oxidoreductase (deaminating), EC 1.4.3.5
   PM + H2O + O2 -> NH3 + H2O2 + Pyridoxal  (cytosol)
   Genes: metz:METMT2_0748

Genes: rhj:HZY79_12550, bcg:BCG9842_B3356, cdc:CD196_1982, cdf:CD630_13530, metz:METMT2_0748